ME_matrix_GlcAer_WT (opencobra/cobratoolbox): Reactions with no subsystem (part 47 of 494)
Organism: an organism or community that the file does not name
61636 reactions.

- 21140 EF-G.GTP + 1295 EF-Tu.GTP.ala1-tRNA + 490 EF-Tu.GTP.ala2-tRNA + 1155 EF-Tu.GTP.arg1-tRNA + 35 EF-Tu.GTP.argW-tRNA + 210 EF-Tu.GTP.argX-tRNA + 735 EF-Tu.GTP.asn1-tRNA + 1575 EF-Tu.GTP.asp1-tRNA + 245 EF-Tu.GTP.cysT-tRNA + 910 EF-Tu.GTP.gln1-tRNA + 525 EF-Tu.GTP.gln2-tRNA + 945 EF-Tu.GTP.glu1-tRNA + 1015 EF-Tu.GTP.gly1-tRNA + 210 EF-Tu.GTP.glyT-tRNA + 350 EF-Tu.GTP.glyU-tRNA + 770 EF-Tu.GTP.hisR-tRNA + 700 EF-Tu.GTP.ile1-tRNA + 35 EF-Tu.GTP.ile2-tRNA + 1155 EF-Tu.GTP.leu1-tRNA + 210 EF-Tu.GTP.leu2-tRNA + 420 EF-Tu.GTP.leuU-tRNA + 70 EF-Tu.GTP.leuW-tRNA + 140 EF-Tu.GTP.leuZ-tRNA + 665 EF-Tu.GTP.lys1-tRNA + 525 EF-Tu.GTP.met1-tRNA + 910 EF-Tu.GTP.phe1-tRNA + 770 EF-Tu.GTP.pro1-tRNA + 175 EF-Tu.GTP.pro2-tRNA + 245 EF-Tu.GTP.proL-tRNA + 105 EF-Tu.GTP.proM-tRNA + 70 EF-Tu.GTP.ser1-tRNA + 70 EF-Tu.GTP.ser2-tRNA + 140 EF-Tu.GTP.ser3-tRNA + 105 EF-Tu.GTP.serT-tRNA + 525 EF-Tu.GTP.serV-tRNA + 245 EF-Tu.GTP.thr1-tRNA + 70 EF-Tu.GTP.thr2-tRNA + 315 EF-Tu.GTP.thr3-tRNA + 175 EF-Tu.GTP.thrU-tRNA + 770 EF-Tu.GTP.trpT-tRNA + 735 EF-Tu.GTP.tyr1-tRNA + 945 EF-Tu.GTP.val1-tRNA + 315 EF-Tu.GTP.val2-tRNA + 70 EF-Tu.GTP.val3-tRNA + 105700 mg2 + rib_ini_b0403_35 -> rib_70_elo1_b0403_35_cplx. tl_elo_b0403_35_rib1, no gene assigned.
- 21105 H2O + rib_70_elo1_b0403_35_cplx -> 21105 EF-G.GDP + 21105 EF-Tu.GDP + 1295 ala1_tRNA + 490 ala2_tRNA + 1155 arg1_tRNA + 35 argW_tRNA + 210 argX_tRNA + 700 asn1_tRNA + 1575 asp1_tRNA + 245 cysT_tRNA + 35 fmet_tRNA + 910 gln1_tRNA + 525 gln2_tRNA + 945 glu1_tRNA + 1015 gly1_tRNA + 210 glyT_tRNA + 350 glyU_tRNA + 42210 H+ + 770 hisR_tRNA + 700 ile1_tRNA + 35 ile2_tRNA + 1155 leu1_tRNA + 210 leu2_tRNA + 420 leuU_tRNA + 70 leuW_tRNA + 140 leuZ_tRNA + 665 lys1_tRNA + 525 met1_tRNA + 105700 mg2 + 910 phe1_tRNA + 42210 Phosphate + 770 pro1_tRNA + 175 pro2_tRNA + 245 proL_tRNA + 105 proM_tRNA + rib_70_elo2_b0403_35_cplx + 70 ser1_tRNA + 70 ser2_tRNA + 140 ser3_tRNA + 105 serT_tRNA + 525 serV_tRNA + 245 thr1_tRNA + 70 thr2_tRNA + 315 thr3_tRNA + 175 thrU_tRNA + 770 trpT_tRNA + 735 tyr1_tRNA + 945 val1_tRNA + 315 val2_tRNA + 70 val3_tRNA. tl_elo_b0403_35_rib2, no gene assigned.
- 2112 EF-G.GTP + 121 EF-Tu.GTP.ala1-tRNA + 44 EF-Tu.GTP.ala2-tRNA + 198 EF-Tu.GTP.arg1-tRNA + 22 EF-Tu.GTP.argX-tRNA + 99 EF-Tu.GTP.asn1-tRNA + 165 EF-Tu.GTP.asp1-tRNA + 11 EF-Tu.GTP.cysT-tRNA + 66 EF-Tu.GTP.gln1-tRNA + 11 EF-Tu.GTP.gln2-tRNA + 121 EF-Tu.GTP.glu1-tRNA + 33 EF-Tu.GTP.gly1-tRNA + 11 EF-Tu.GTP.glyT-tRNA + 88 EF-Tu.GTP.hisR-tRNA + 66 EF-Tu.GTP.ile1-tRNA + 99 EF-Tu.GTP.leu1-tRNA + 33 EF-Tu.GTP.leu2-tRNA + 44 EF-Tu.GTP.leuU-tRNA + 11 EF-Tu.GTP.leuW-tRNA + 66 EF-Tu.GTP.leuZ-tRNA + 11 EF-Tu.GTP.lys1-tRNA + 77 EF-Tu.GTP.met1-tRNA + 121 EF-Tu.GTP.phe1-tRNA + 77 EF-Tu.GTP.pro1-tRNA + 22 EF-Tu.GTP.pro2-tRNA + 11 EF-Tu.GTP.proL-tRNA + 22 EF-Tu.GTP.proM-tRNA + 33 EF-Tu.GTP.ser1-tRNA + 33 EF-Tu.GTP.ser3-tRNA + 33 EF-Tu.GTP.serT-tRNA + 44 EF-Tu.GTP.serV-tRNA + 11 EF-Tu.GTP.thr1-tRNA + 11 EF-Tu.GTP.thr2-tRNA + 33 EF-Tu.GTP.thr3-tRNA + 77 EF-Tu.GTP.trpT-tRNA + 66 EF-Tu.GTP.tyr1-tRNA + 66 EF-Tu.GTP.val1-tRNA + 44 EF-Tu.GTP.val2-tRNA + 11 EF-Tu.GTP.val3-tRNA + 10560 mg2 + rib_ini_b0404_11 -> rib_70_elo1_b0404_11_cplx. tl_elo_b0404_11_rib1, no gene assigned.
- 2101 H2O + rib_70_elo1_b0404_11_cplx -> 2101 EF-G.GDP + 2101 EF-Tu.GDP + 121 ala1_tRNA + 44 ala2_tRNA + 198 arg1_tRNA + 22 argX_tRNA + 99 asn1_tRNA + 165 asp1_tRNA + 11 cysT_tRNA + 11 fmet_tRNA + 66 gln1_tRNA + 11 gln2_tRNA + 121 glu1_tRNA + 33 gly1_tRNA + 11 glyT_tRNA + 4202 H+ + 88 hisR_tRNA + 66 ile1_tRNA + 99 leu1_tRNA + 33 leu2_tRNA + 44 leuU_tRNA + 11 leuW_tRNA + 55 leuZ_tRNA + 11 lys1_tRNA + 77 met1_tRNA + 10560 mg2 + 121 phe1_tRNA + 4202 Phosphate + 77 pro1_tRNA + 22 pro2_tRNA + 11 proL_tRNA + 22 proM_tRNA + rib_70_elo2_b0404_11_cplx + 33 ser1_tRNA + 33 ser3_tRNA + 33 serT_tRNA + 44 serV_tRNA + 11 thr1_tRNA + 11 thr2_tRNA + 33 thr3_tRNA + 77 trpT_tRNA + 66 tyr1_tRNA + 66 val1_tRNA + 44 val2_tRNA + 11 val3_tRNA. tl_elo_b0404_11_rib2, no gene assigned.
- 192 EF-G.GTP + 11 EF-Tu.GTP.ala1-tRNA + 4 EF-Tu.GTP.ala2-tRNA + 18 EF-Tu.GTP.arg1-tRNA + 2 EF-Tu.GTP.argX-tRNA + 9 EF-Tu.GTP.asn1-tRNA + 15 EF-Tu.GTP.asp1-tRNA + EF-Tu.GTP.cysT-tRNA + 6 EF-Tu.GTP.gln1-tRNA + EF-Tu.GTP.gln2-tRNA + 11 EF-Tu.GTP.glu1-tRNA + 3 EF-Tu.GTP.gly1-tRNA + EF-Tu.GTP.glyT-tRNA + 8 EF-Tu.GTP.hisR-tRNA + 6 EF-Tu.GTP.ile1-tRNA + 9 EF-Tu.GTP.leu1-tRNA + 3 EF-Tu.GTP.leu2-tRNA + 4 EF-Tu.GTP.leuU-tRNA + EF-Tu.GTP.leuW-tRNA + 6 EF-Tu.GTP.leuZ-tRNA + EF-Tu.GTP.lys1-tRNA + 7 EF-Tu.GTP.met1-tRNA + 11 EF-Tu.GTP.phe1-tRNA + 7 EF-Tu.GTP.pro1-tRNA + 2 EF-Tu.GTP.pro2-tRNA + EF-Tu.GTP.proL-tRNA + 2 EF-Tu.GTP.proM-tRNA + 3 EF-Tu.GTP.ser1-tRNA + 3 EF-Tu.GTP.ser3-tRNA + 3 EF-Tu.GTP.serT-tRNA + 4 EF-Tu.GTP.serV-tRNA + EF-Tu.GTP.thr1-tRNA + EF-Tu.GTP.thr2-tRNA + 3 EF-Tu.GTP.thr3-tRNA + 7 EF-Tu.GTP.trpT-tRNA + 6 EF-Tu.GTP.tyr1-tRNA + 6 EF-Tu.GTP.val1-tRNA + 4 EF-Tu.GTP.val2-tRNA + EF-Tu.GTP.val3-tRNA + 960 mg2 + rib_ini_b0404_1 -> rib_70_elo1_b0404_1_cplx. tl_elo_b0404_1_rib1, no gene assigned.
- 191 H2O + rib_70_elo1_b0404_1_cplx -> 191 EF-G.GDP + 191 EF-Tu.GDP + 11 ala1_tRNA + 4 ala2_tRNA + 18 arg1_tRNA + 2 argX_tRNA + 9 asn1_tRNA + 15 asp1_tRNA + cysT_tRNA + fmet_tRNA + 6 gln1_tRNA + gln2_tRNA + 11 glu1_tRNA + 3 gly1_tRNA + glyT_tRNA + 382 H+ + 8 hisR_tRNA + 6 ile1_tRNA + 9 leu1_tRNA + 3 leu2_tRNA + 4 leuU_tRNA + leuW_tRNA + 5 leuZ_tRNA + lys1_tRNA + 7 met1_tRNA + 960 mg2 + 11 phe1_tRNA + 382 Phosphate + 7 pro1_tRNA + 2 pro2_tRNA + proL_tRNA + 2 proM_tRNA + rib_70_elo2_b0404_1_cplx + 3 ser1_tRNA + 3 ser3_tRNA + 3 serT_tRNA + 4 serV_tRNA + thr1_tRNA + thr2_tRNA + 3 thr3_tRNA + 7 trpT_tRNA + 6 tyr1_tRNA + 6 val1_tRNA + 4 val2_tRNA + val3_tRNA. tl_elo_b0404_1_rib2, no gene assigned.
- 960 EF-G.GTP + 55 EF-Tu.GTP.ala1-tRNA + 20 EF-Tu.GTP.ala2-tRNA + 90 EF-Tu.GTP.arg1-tRNA + 10 EF-Tu.GTP.argX-tRNA + 45 EF-Tu.GTP.asn1-tRNA + 75 EF-Tu.GTP.asp1-tRNA + 5 EF-Tu.GTP.cysT-tRNA + 30 EF-Tu.GTP.gln1-tRNA + 5 EF-Tu.GTP.gln2-tRNA + 55 EF-Tu.GTP.glu1-tRNA + 15 EF-Tu.GTP.gly1-tRNA + 5 EF-Tu.GTP.glyT-tRNA + 40 EF-Tu.GTP.hisR-tRNA + 30 EF-Tu.GTP.ile1-tRNA + 45 EF-Tu.GTP.leu1-tRNA + 15 EF-Tu.GTP.leu2-tRNA + 20 EF-Tu.GTP.leuU-tRNA + 5 EF-Tu.GTP.leuW-tRNA + 30 EF-Tu.GTP.leuZ-tRNA + 5 EF-Tu.GTP.lys1-tRNA + 35 EF-Tu.GTP.met1-tRNA + 55 EF-Tu.GTP.phe1-tRNA + 35 EF-Tu.GTP.pro1-tRNA + 10 EF-Tu.GTP.pro2-tRNA + 5 EF-Tu.GTP.proL-tRNA + 10 EF-Tu.GTP.proM-tRNA + 15 EF-Tu.GTP.ser1-tRNA + 15 EF-Tu.GTP.ser3-tRNA + 15 EF-Tu.GTP.serT-tRNA + 20 EF-Tu.GTP.serV-tRNA + 5 EF-Tu.GTP.thr1-tRNA + 5 EF-Tu.GTP.thr2-tRNA + 15 EF-Tu.GTP.thr3-tRNA + 35 EF-Tu.GTP.trpT-tRNA + 30 EF-Tu.GTP.tyr1-tRNA + 30 EF-Tu.GTP.val1-tRNA + 20 EF-Tu.GTP.val2-tRNA + 5 EF-Tu.GTP.val3-tRNA + 4800 mg2 + rib_ini_b0404_5 -> rib_70_elo1_b0404_5_cplx. tl_elo_b0404_5_rib1, no gene assigned.
- 955 H2O + rib_70_elo1_b0404_5_cplx -> 955 EF-G.GDP + 955 EF-Tu.GDP + 55 ala1_tRNA + 20 ala2_tRNA + 90 arg1_tRNA + 10 argX_tRNA + 45 asn1_tRNA + 75 asp1_tRNA + 5 cysT_tRNA + 5 fmet_tRNA + 30 gln1_tRNA + 5 gln2_tRNA + 55 glu1_tRNA + 15 gly1_tRNA + 5 glyT_tRNA + 1910 H+ + 40 hisR_tRNA + 30 ile1_tRNA + 45 leu1_tRNA + 15 leu2_tRNA + 20 leuU_tRNA + 5 leuW_tRNA + 25 leuZ_tRNA + 5 lys1_tRNA + 35 met1_tRNA + 4800 mg2 + 55 phe1_tRNA + 1910 Phosphate + 35 pro1_tRNA + 10 pro2_tRNA + 5 proL_tRNA + 10 proM_tRNA + rib_70_elo2_b0404_5_cplx + 15 ser1_tRNA + 15 ser3_tRNA + 15 serT_tRNA + 20 serV_tRNA + 5 thr1_tRNA + 5 thr2_tRNA + 15 thr3_tRNA + 35 trpT_tRNA + 30 tyr1_tRNA + 30 val1_tRNA + 20 val2_tRNA + 5 val3_tRNA. tl_elo_b0404_5_rib2, no gene assigned.
- 3550 EF-G.GTP + 290 EF-Tu.GTP.ala1-tRNA + 80 EF-Tu.GTP.ala2-tRNA + 180 EF-Tu.GTP.arg1-tRNA + 20 EF-Tu.GTP.argX-tRNA + 120 EF-Tu.GTP.asn1-tRNA + 250 EF-Tu.GTP.asp1-tRNA + 10 EF-Tu.GTP.cysT-tRNA + 50 EF-Tu.GTP.gln1-tRNA + 30 EF-Tu.GTP.gln2-tRNA + 260 EF-Tu.GTP.glu1-tRNA + 190 EF-Tu.GTP.gly1-tRNA + 30 EF-Tu.GTP.glyU-tRNA + 110 EF-Tu.GTP.hisR-tRNA + 180 EF-Tu.GTP.ile1-tRNA + 200 EF-Tu.GTP.leu1-tRNA + 50 EF-Tu.GTP.leu2-tRNA + 80 EF-Tu.GTP.leuU-tRNA + 20 EF-Tu.GTP.leuZ-tRNA + 140 EF-Tu.GTP.lys1-tRNA + 90 EF-Tu.GTP.met1-tRNA + 190 EF-Tu.GTP.phe1-tRNA + 130 EF-Tu.GTP.pro1-tRNA + 30 EF-Tu.GTP.pro2-tRNA + 30 EF-Tu.GTP.proL-tRNA + 20 EF-Tu.GTP.proM-tRNA + 20 EF-Tu.GTP.ser1-tRNA + 70 EF-Tu.GTP.ser3-tRNA + 10 EF-Tu.GTP.serT-tRNA + 80 EF-Tu.GTP.serV-tRNA + 110 EF-Tu.GTP.thr1-tRNA + 20 EF-Tu.GTP.thr2-tRNA + 60 EF-Tu.GTP.thr3-tRNA + 10 EF-Tu.GTP.thrU-tRNA + 120 EF-Tu.GTP.tyr1-tRNA + 150 EF-Tu.GTP.val1-tRNA + 40 EF-Tu.GTP.val2-tRNA + 80 EF-Tu.GTP.val3-tRNA + 17750 mg2 + rib_ini_b0405_10 -> rib_70_elo1_b0405_10_cplx. tl_elo_b0405_10_rib1, no gene assigned.
- 3540 H2O + rib_70_elo1_b0405_10_cplx -> 3540 EF-G.GDP + 3540 EF-Tu.GDP + 290 ala1_tRNA + 80 ala2_tRNA + 180 arg1_tRNA + 20 argX_tRNA + 120 asn1_tRNA + 250 asp1_tRNA + 10 cysT_tRNA + 10 fmet_tRNA + 50 gln1_tRNA + 30 gln2_tRNA + 250 glu1_tRNA + 190 gly1_tRNA + 30 glyU_tRNA + 7080 H+ + 110 hisR_tRNA + 180 ile1_tRNA + 200 leu1_tRNA + 50 leu2_tRNA + 80 leuU_tRNA + 20 leuZ_tRNA + 140 lys1_tRNA + 90 met1_tRNA + 17750 mg2 + 190 phe1_tRNA + 7080 Phosphate + 130 pro1_tRNA + 30 pro2_tRNA + 30 proL_tRNA + 20 proM_tRNA + rib_70_elo2_b0405_10_cplx + 20 ser1_tRNA + 70 ser3_tRNA + 10 serT_tRNA + 80 serV_tRNA + 110 thr1_tRNA + 20 thr2_tRNA + 60 thr3_tRNA + 10 thrU_tRNA + 120 tyr1_tRNA + 150 val1_tRNA + 40 val2_tRNA + 80 val3_tRNA. tl_elo_b0405_10_rib2, no gene assigned.
- 355 EF-G.GTP + 29 EF-Tu.GTP.ala1-tRNA + 8 EF-Tu.GTP.ala2-tRNA + 18 EF-Tu.GTP.arg1-tRNA + 2 EF-Tu.GTP.argX-tRNA + 12 EF-Tu.GTP.asn1-tRNA + 25 EF-Tu.GTP.asp1-tRNA + EF-Tu.GTP.cysT-tRNA + 5 EF-Tu.GTP.gln1-tRNA + 3 EF-Tu.GTP.gln2-tRNA + 26 EF-Tu.GTP.glu1-tRNA + 19 EF-Tu.GTP.gly1-tRNA + 3 EF-Tu.GTP.glyU-tRNA + 11 EF-Tu.GTP.hisR-tRNA + 18 EF-Tu.GTP.ile1-tRNA + 20 EF-Tu.GTP.leu1-tRNA + 5 EF-Tu.GTP.leu2-tRNA + 8 EF-Tu.GTP.leuU-tRNA + 2 EF-Tu.GTP.leuZ-tRNA + 14 EF-Tu.GTP.lys1-tRNA + 9 EF-Tu.GTP.met1-tRNA + 19 EF-Tu.GTP.phe1-tRNA + 13 EF-Tu.GTP.pro1-tRNA + 3 EF-Tu.GTP.pro2-tRNA + 3 EF-Tu.GTP.proL-tRNA + 2 EF-Tu.GTP.proM-tRNA + 2 EF-Tu.GTP.ser1-tRNA + 7 EF-Tu.GTP.ser3-tRNA + EF-Tu.GTP.serT-tRNA + 8 EF-Tu.GTP.serV-tRNA + 11 EF-Tu.GTP.thr1-tRNA + 2 EF-Tu.GTP.thr2-tRNA + 6 EF-Tu.GTP.thr3-tRNA + EF-Tu.GTP.thrU-tRNA + 12 EF-Tu.GTP.tyr1-tRNA + 15 EF-Tu.GTP.val1-tRNA + 4 EF-Tu.GTP.val2-tRNA + 8 EF-Tu.GTP.val3-tRNA + 1775 mg2 + rib_ini_b0405_1 -> rib_70_elo1_b0405_1_cplx. tl_elo_b0405_1_rib1, no gene assigned.
- 354 H2O + rib_70_elo1_b0405_1_cplx -> 354 EF-G.GDP + 354 EF-Tu.GDP + 29 ala1_tRNA + 8 ala2_tRNA + 18 arg1_tRNA + 2 argX_tRNA + 12 asn1_tRNA + 25 asp1_tRNA + cysT_tRNA + fmet_tRNA + 5 gln1_tRNA + 3 gln2_tRNA + 25 glu1_tRNA + 19 gly1_tRNA + 3 glyU_tRNA + 708 H+ + 11 hisR_tRNA + 18 ile1_tRNA + 20 leu1_tRNA + 5 leu2_tRNA + 8 leuU_tRNA + 2 leuZ_tRNA + 14 lys1_tRNA + 9 met1_tRNA + 1775 mg2 + 19 phe1_tRNA + 708 Phosphate + 13 pro1_tRNA + 3 pro2_tRNA + 3 proL_tRNA + 2 proM_tRNA + rib_70_elo2_b0405_1_cplx + 2 ser1_tRNA + 7 ser3_tRNA + serT_tRNA + 8 serV_tRNA + 11 thr1_tRNA + 2 thr2_tRNA + 6 thr3_tRNA + thrU_tRNA + 12 tyr1_tRNA + 15 val1_tRNA + 4 val2_tRNA + 8 val3_tRNA. tl_elo_b0405_1_rib2, no gene assigned.
- 7100 EF-G.GTP + 580 EF-Tu.GTP.ala1-tRNA + 160 EF-Tu.GTP.ala2-tRNA + 360 EF-Tu.GTP.arg1-tRNA + 40 EF-Tu.GTP.argX-tRNA + 240 EF-Tu.GTP.asn1-tRNA + 500 EF-Tu.GTP.asp1-tRNA + 20 EF-Tu.GTP.cysT-tRNA + 100 EF-Tu.GTP.gln1-tRNA + 60 EF-Tu.GTP.gln2-tRNA + 520 EF-Tu.GTP.glu1-tRNA + 380 EF-Tu.GTP.gly1-tRNA + 60 EF-Tu.GTP.glyU-tRNA + 220 EF-Tu.GTP.hisR-tRNA + 360 EF-Tu.GTP.ile1-tRNA + 400 EF-Tu.GTP.leu1-tRNA + 100 EF-Tu.GTP.leu2-tRNA + 160 EF-Tu.GTP.leuU-tRNA + 40 EF-Tu.GTP.leuZ-tRNA + 280 EF-Tu.GTP.lys1-tRNA + 180 EF-Tu.GTP.met1-tRNA + 380 EF-Tu.GTP.phe1-tRNA + 260 EF-Tu.GTP.pro1-tRNA + 60 EF-Tu.GTP.pro2-tRNA + 60 EF-Tu.GTP.proL-tRNA + 40 EF-Tu.GTP.proM-tRNA + 40 EF-Tu.GTP.ser1-tRNA + 140 EF-Tu.GTP.ser3-tRNA + 20 EF-Tu.GTP.serT-tRNA + 160 EF-Tu.GTP.serV-tRNA + 220 EF-Tu.GTP.thr1-tRNA + 40 EF-Tu.GTP.thr2-tRNA + 120 EF-Tu.GTP.thr3-tRNA + 20 EF-Tu.GTP.thrU-tRNA + 240 EF-Tu.GTP.tyr1-tRNA + 300 EF-Tu.GTP.val1-tRNA + 80 EF-Tu.GTP.val2-tRNA + 160 EF-Tu.GTP.val3-tRNA + 35500 mg2 + rib_ini_b0405_20 -> rib_70_elo1_b0405_20_cplx. tl_elo_b0405_20_rib1, no gene assigned.
- 7080 H2O + rib_70_elo1_b0405_20_cplx -> 7080 EF-G.GDP + 7080 EF-Tu.GDP + 580 ala1_tRNA + 160 ala2_tRNA + 360 arg1_tRNA + 40 argX_tRNA + 240 asn1_tRNA + 500 asp1_tRNA + 20 cysT_tRNA + 20 fmet_tRNA + 100 gln1_tRNA + 60 gln2_tRNA + 500 glu1_tRNA + 380 gly1_tRNA + 60 glyU_tRNA + 14160 H+ + 220 hisR_tRNA + 360 ile1_tRNA + 400 leu1_tRNA + 100 leu2_tRNA + 160 leuU_tRNA + 40 leuZ_tRNA + 280 lys1_tRNA + 180 met1_tRNA + 35500 mg2 + 380 phe1_tRNA + 14160 Phosphate + 260 pro1_tRNA + 60 pro2_tRNA + 60 proL_tRNA + 40 proM_tRNA + rib_70_elo2_b0405_20_cplx + 40 ser1_tRNA + 140 ser3_tRNA + 20 serT_tRNA + 160 serV_tRNA + 220 thr1_tRNA + 40 thr2_tRNA + 120 thr3_tRNA + 20 thrU_tRNA + 240 tyr1_tRNA + 300 val1_tRNA + 80 val2_tRNA + 160 val3_tRNA. tl_elo_b0405_20_rib2, no gene assigned.
- 4114 EF-G.GTP + 165 EF-Tu.GTP.ala1-tRNA + 22 EF-Tu.GTP.ala2-tRNA + 330 EF-Tu.GTP.arg1-tRNA + 143 EF-Tu.GTP.asn1-tRNA + 341 EF-Tu.GTP.asp1-tRNA + 88 EF-Tu.GTP.cysT-tRNA + 99 EF-Tu.GTP.gln1-tRNA + 22 EF-Tu.GTP.gln2-tRNA + 253 EF-Tu.GTP.glu1-tRNA + 363 EF-Tu.GTP.gly1-tRNA + 11 EF-Tu.GTP.glyT-tRNA + 33 EF-Tu.GTP.glyU-tRNA + 110 EF-Tu.GTP.hisR-tRNA + 231 EF-Tu.GTP.ile1-tRNA + 11 EF-Tu.GTP.ile2-tRNA + 143 EF-Tu.GTP.leu1-tRNA + 44 EF-Tu.GTP.leu2-tRNA + 110 EF-Tu.GTP.leuU-tRNA + 44 EF-Tu.GTP.leuZ-tRNA + 198 EF-Tu.GTP.lys1-tRNA + 143 EF-Tu.GTP.met1-tRNA + 187 EF-Tu.GTP.phe1-tRNA + 110 EF-Tu.GTP.pro1-tRNA + 66 EF-Tu.GTP.pro2-tRNA + 44 EF-Tu.GTP.proM-tRNA + 22 EF-Tu.GTP.ser1-tRNA + 22 EF-Tu.GTP.ser2-tRNA + 11 EF-Tu.GTP.ser3-tRNA + 22 EF-Tu.GTP.serT-tRNA + 66 EF-Tu.GTP.serV-tRNA + 121 EF-Tu.GTP.thr1-tRNA + 33 EF-Tu.GTP.thr2-tRNA + 33 EF-Tu.GTP.thr3-tRNA + 44 EF-Tu.GTP.trpT-tRNA + 154 EF-Tu.GTP.tyr1-tRNA + 154 EF-Tu.GTP.val1-tRNA + 44 EF-Tu.GTP.val2-tRNA + 77 EF-Tu.GTP.val3-tRNA + 20570 mg2 + rib_ini_b0406_11 -> rib_70_elo1_b0406_11_cplx. tl_elo_b0406_11_rib1, no gene assigned.
- 4103 H2O + rib_70_elo1_b0406_11_cplx -> 4103 EF-G.GDP + 4103 EF-Tu.GDP + 165 ala1_tRNA + 22 ala2_tRNA + 330 arg1_tRNA + 143 asn1_tRNA + 330 asp1_tRNA + 88 cysT_tRNA + 11 fmet_tRNA + 99 gln1_tRNA + 22 gln2_tRNA + 253 glu1_tRNA + 363 gly1_tRNA + 11 glyT_tRNA + 33 glyU_tRNA + 8206 H+ + 110 hisR_tRNA + 231 ile1_tRNA + 11 ile2_tRNA + 143 leu1_tRNA + 44 leu2_tRNA + 110 leuU_tRNA + 44 leuZ_tRNA + 198 lys1_tRNA + 143 met1_tRNA + 20570 mg2 + 187 phe1_tRNA + 8206 Phosphate + 110 pro1_tRNA + 66 pro2_tRNA + 44 proM_tRNA + rib_70_elo2_b0406_11_cplx + 22 ser1_tRNA + 22 ser2_tRNA + 11 ser3_tRNA + 22 serT_tRNA + 66 serV_tRNA + 121 thr1_tRNA + 33 thr2_tRNA + 33 thr3_tRNA + 44 trpT_tRNA + 154 tyr1_tRNA + 154 val1_tRNA + 44 val2_tRNA + 77 val3_tRNA. tl_elo_b0406_11_rib2, no gene assigned.
- 374 EF-G.GTP + 15 EF-Tu.GTP.ala1-tRNA + 2 EF-Tu.GTP.ala2-tRNA + 30 EF-Tu.GTP.arg1-tRNA + 13 EF-Tu.GTP.asn1-tRNA + 31 EF-Tu.GTP.asp1-tRNA + 8 EF-Tu.GTP.cysT-tRNA + 9 EF-Tu.GTP.gln1-tRNA + 2 EF-Tu.GTP.gln2-tRNA + 23 EF-Tu.GTP.glu1-tRNA + 33 EF-Tu.GTP.gly1-tRNA + EF-Tu.GTP.glyT-tRNA + 3 EF-Tu.GTP.glyU-tRNA + 10 EF-Tu.GTP.hisR-tRNA + 21 EF-Tu.GTP.ile1-tRNA + EF-Tu.GTP.ile2-tRNA + 13 EF-Tu.GTP.leu1-tRNA + 4 EF-Tu.GTP.leu2-tRNA + 10 EF-Tu.GTP.leuU-tRNA + 4 EF-Tu.GTP.leuZ-tRNA + 18 EF-Tu.GTP.lys1-tRNA + 13 EF-Tu.GTP.met1-tRNA + 17 EF-Tu.GTP.phe1-tRNA + 10 EF-Tu.GTP.pro1-tRNA + 6 EF-Tu.GTP.pro2-tRNA + 4 EF-Tu.GTP.proM-tRNA + 2 EF-Tu.GTP.ser1-tRNA + 2 EF-Tu.GTP.ser2-tRNA + EF-Tu.GTP.ser3-tRNA + 2 EF-Tu.GTP.serT-tRNA + 6 EF-Tu.GTP.serV-tRNA + 11 EF-Tu.GTP.thr1-tRNA + 3 EF-Tu.GTP.thr2-tRNA + 3 EF-Tu.GTP.thr3-tRNA + 4 EF-Tu.GTP.trpT-tRNA + 14 EF-Tu.GTP.tyr1-tRNA + 14 EF-Tu.GTP.val1-tRNA + 4 EF-Tu.GTP.val2-tRNA + 7 EF-Tu.GTP.val3-tRNA + 1870 mg2 + rib_ini_b0406_1 -> rib_70_elo1_b0406_1_cplx. tl_elo_b0406_1_rib1, no gene assigned.
- 373 H2O + rib_70_elo1_b0406_1_cplx -> 373 EF-G.GDP + 373 EF-Tu.GDP + 15 ala1_tRNA + 2 ala2_tRNA + 30 arg1_tRNA + 13 asn1_tRNA + 30 asp1_tRNA + 8 cysT_tRNA + fmet_tRNA + 9 gln1_tRNA + 2 gln2_tRNA + 23 glu1_tRNA + 33 gly1_tRNA + glyT_tRNA + 3 glyU_tRNA + 746 H+ + 10 hisR_tRNA + 21 ile1_tRNA + ile2_tRNA + 13 leu1_tRNA + 4 leu2_tRNA + 10 leuU_tRNA + 4 leuZ_tRNA + 18 lys1_tRNA + 13 met1_tRNA + 1870 mg2 + 17 phe1_tRNA + 746 Phosphate + 10 pro1_tRNA + 6 pro2_tRNA + 4 proM_tRNA + rib_70_elo2_b0406_1_cplx + 2 ser1_tRNA + 2 ser2_tRNA + ser3_tRNA + 2 serT_tRNA + 6 serV_tRNA + 11 thr1_tRNA + 3 thr2_tRNA + 3 thr3_tRNA + 4 trpT_tRNA + 14 tyr1_tRNA + 14 val1_tRNA + 4 val2_tRNA + 7 val3_tRNA. tl_elo_b0406_1_rib2, no gene assigned.
- 8228 EF-G.GTP + 330 EF-Tu.GTP.ala1-tRNA + 44 EF-Tu.GTP.ala2-tRNA + 660 EF-Tu.GTP.arg1-tRNA + 286 EF-Tu.GTP.asn1-tRNA + 682 EF-Tu.GTP.asp1-tRNA + 176 EF-Tu.GTP.cysT-tRNA + 198 EF-Tu.GTP.gln1-tRNA + 44 EF-Tu.GTP.gln2-tRNA + 506 EF-Tu.GTP.glu1-tRNA + 726 EF-Tu.GTP.gly1-tRNA + 22 EF-Tu.GTP.glyT-tRNA + 66 EF-Tu.GTP.glyU-tRNA + 220 EF-Tu.GTP.hisR-tRNA + 462 EF-Tu.GTP.ile1-tRNA + 22 EF-Tu.GTP.ile2-tRNA + 286 EF-Tu.GTP.leu1-tRNA + 88 EF-Tu.GTP.leu2-tRNA + 220 EF-Tu.GTP.leuU-tRNA + 88 EF-Tu.GTP.leuZ-tRNA + 396 EF-Tu.GTP.lys1-tRNA + 286 EF-Tu.GTP.met1-tRNA + 374 EF-Tu.GTP.phe1-tRNA + 220 EF-Tu.GTP.pro1-tRNA + 132 EF-Tu.GTP.pro2-tRNA + 88 EF-Tu.GTP.proM-tRNA + 44 EF-Tu.GTP.ser1-tRNA + 44 EF-Tu.GTP.ser2-tRNA + 22 EF-Tu.GTP.ser3-tRNA + 44 EF-Tu.GTP.serT-tRNA + 132 EF-Tu.GTP.serV-tRNA + 242 EF-Tu.GTP.thr1-tRNA + 66 EF-Tu.GTP.thr2-tRNA + 66 EF-Tu.GTP.thr3-tRNA + 88 EF-Tu.GTP.trpT-tRNA + 308 EF-Tu.GTP.tyr1-tRNA + 308 EF-Tu.GTP.val1-tRNA + 88 EF-Tu.GTP.val2-tRNA + 154 EF-Tu.GTP.val3-tRNA + 41140 mg2 + rib_ini_b0406_22 -> rib_70_elo1_b0406_22_cplx. tl_elo_b0406_22_rib1, no gene assigned.
- 8206 H2O + rib_70_elo1_b0406_22_cplx -> 8206 EF-G.GDP + 8206 EF-Tu.GDP + 330 ala1_tRNA + 44 ala2_tRNA + 660 arg1_tRNA + 286 asn1_tRNA + 660 asp1_tRNA + 176 cysT_tRNA + 22 fmet_tRNA + 198 gln1_tRNA + 44 gln2_tRNA + 506 glu1_tRNA + 726 gly1_tRNA + 22 glyT_tRNA + 66 glyU_tRNA + 16412 H+ + 220 hisR_tRNA + 462 ile1_tRNA + 22 ile2_tRNA + 286 leu1_tRNA + 88 leu2_tRNA + 220 leuU_tRNA + 88 leuZ_tRNA + 396 lys1_tRNA + 286 met1_tRNA + 41140 mg2 + 374 phe1_tRNA + 16412 Phosphate + 220 pro1_tRNA + 132 pro2_tRNA + 88 proM_tRNA + rib_70_elo2_b0406_22_cplx + 44 ser1_tRNA + 44 ser2_tRNA + 22 ser3_tRNA + 44 serT_tRNA + 132 serV_tRNA + 242 thr1_tRNA + 66 thr2_tRNA + 66 thr3_tRNA + 88 trpT_tRNA + 308 tyr1_tRNA + 308 val1_tRNA + 88 val2_tRNA + 154 val3_tRNA. tl_elo_b0406_22_rib2, no gene assigned.
- 109 EF-G.GTP + 10 EF-Tu.GTP.ala1-tRNA + 2 EF-Tu.GTP.ala2-tRNA + 4 EF-Tu.GTP.arg1-tRNA + 3 EF-Tu.GTP.asn1-tRNA + 5 EF-Tu.GTP.asp1-tRNA + 2 EF-Tu.GTP.gln1-tRNA + EF-Tu.GTP.gln2-tRNA + 4 EF-Tu.GTP.glu1-tRNA + 9 EF-Tu.GTP.gly1-tRNA + EF-Tu.GTP.hisR-tRNA + 8 EF-Tu.GTP.ile1-tRNA + 9 EF-Tu.GTP.leu1-tRNA + 2 EF-Tu.GTP.leu2-tRNA + 9 EF-Tu.GTP.lys1-tRNA + 5 EF-Tu.GTP.met1-tRNA + 6 EF-Tu.GTP.phe1-tRNA + 3 EF-Tu.GTP.pro1-tRNA + EF-Tu.GTP.proM-tRNA + EF-Tu.GTP.ser1-tRNA + 2 EF-Tu.GTP.ser2-tRNA + 2 EF-Tu.GTP.serV-tRNA + 4 EF-Tu.GTP.thr1-tRNA + EF-Tu.GTP.thr2-tRNA + 2 EF-Tu.GTP.thr3-tRNA + 2 EF-Tu.GTP.tyr1-tRNA + 7 EF-Tu.GTP.val1-tRNA + EF-Tu.GTP.val2-tRNA + 3 EF-Tu.GTP.val3-tRNA + 545 mg2 + rib_ini_b0407_1 -> rib_70_elo1_b0407_1_cplx. tl_elo_b0407_1_rib1, no gene assigned.
- 108 H2O + rib_70_elo1_b0407_1_cplx -> 108 EF-G.GDP + 108 EF-Tu.GDP + 10 ala1_tRNA + 2 ala2_tRNA + 4 arg1_tRNA + 3 asn1_tRNA + 5 asp1_tRNA + fmet_tRNA + 2 gln1_tRNA + gln2_tRNA + 4 glu1_tRNA + 9 gly1_tRNA + 216 H+ + hisR_tRNA + 8 ile1_tRNA + 8 leu1_tRNA + 2 leu2_tRNA + 9 lys1_tRNA + 5 met1_tRNA + 545 mg2 + 6 phe1_tRNA + 216 Phosphate + 3 pro1_tRNA + proM_tRNA + rib_70_elo2_b0407_1_cplx + ser1_tRNA + 2 ser2_tRNA + 2 serV_tRNA + 4 thr1_tRNA + thr2_tRNA + 2 thr3_tRNA + 2 tyr1_tRNA + 7 val1_tRNA + val2_tRNA + 3 val3_tRNA. tl_elo_b0407_1_rib2, no gene assigned.
- 327 EF-G.GTP + 30 EF-Tu.GTP.ala1-tRNA + 6 EF-Tu.GTP.ala2-tRNA + 12 EF-Tu.GTP.arg1-tRNA + 9 EF-Tu.GTP.asn1-tRNA + 15 EF-Tu.GTP.asp1-tRNA + 6 EF-Tu.GTP.gln1-tRNA + 3 EF-Tu.GTP.gln2-tRNA + 12 EF-Tu.GTP.glu1-tRNA + 27 EF-Tu.GTP.gly1-tRNA + 3 EF-Tu.GTP.hisR-tRNA + 24 EF-Tu.GTP.ile1-tRNA + 27 EF-Tu.GTP.leu1-tRNA + 6 EF-Tu.GTP.leu2-tRNA + 27 EF-Tu.GTP.lys1-tRNA + 15 EF-Tu.GTP.met1-tRNA + 18 EF-Tu.GTP.phe1-tRNA + 9 EF-Tu.GTP.pro1-tRNA + 3 EF-Tu.GTP.proM-tRNA + 3 EF-Tu.GTP.ser1-tRNA + 6 EF-Tu.GTP.ser2-tRNA + 6 EF-Tu.GTP.serV-tRNA + 12 EF-Tu.GTP.thr1-tRNA + 3 EF-Tu.GTP.thr2-tRNA + 6 EF-Tu.GTP.thr3-tRNA + 6 EF-Tu.GTP.tyr1-tRNA + 21 EF-Tu.GTP.val1-tRNA + 3 EF-Tu.GTP.val2-tRNA + 9 EF-Tu.GTP.val3-tRNA + 1635 mg2 + rib_ini_b0407_3 -> rib_70_elo1_b0407_3_cplx. tl_elo_b0407_3_rib1, no gene assigned.
- 324 H2O + rib_70_elo1_b0407_3_cplx -> 324 EF-G.GDP + 324 EF-Tu.GDP + 30 ala1_tRNA + 6 ala2_tRNA + 12 arg1_tRNA + 9 asn1_tRNA + 15 asp1_tRNA + 3 fmet_tRNA + 6 gln1_tRNA + 3 gln2_tRNA + 12 glu1_tRNA + 27 gly1_tRNA + 648 H+ + 3 hisR_tRNA + 24 ile1_tRNA + 24 leu1_tRNA + 6 leu2_tRNA + 27 lys1_tRNA + 15 met1_tRNA + 1635 mg2 + 18 phe1_tRNA + 648 Phosphate + 9 pro1_tRNA + 3 proM_tRNA + rib_70_elo2_b0407_3_cplx + 3 ser1_tRNA + 6 ser2_tRNA + 6 serV_tRNA + 12 thr1_tRNA + 3 thr2_tRNA + 6 thr3_tRNA + 6 tyr1_tRNA + 21 val1_tRNA + 3 val2_tRNA + 9 val3_tRNA. tl_elo_b0407_3_rib2, no gene assigned.
- 654 EF-G.GTP + 60 EF-Tu.GTP.ala1-tRNA + 12 EF-Tu.GTP.ala2-tRNA + 24 EF-Tu.GTP.arg1-tRNA + 18 EF-Tu.GTP.asn1-tRNA + 30 EF-Tu.GTP.asp1-tRNA + 12 EF-Tu.GTP.gln1-tRNA + 6 EF-Tu.GTP.gln2-tRNA + 24 EF-Tu.GTP.glu1-tRNA + 54 EF-Tu.GTP.gly1-tRNA + 6 EF-Tu.GTP.hisR-tRNA + 48 EF-Tu.GTP.ile1-tRNA + 54 EF-Tu.GTP.leu1-tRNA + 12 EF-Tu.GTP.leu2-tRNA + 54 EF-Tu.GTP.lys1-tRNA + 30 EF-Tu.GTP.met1-tRNA + 36 EF-Tu.GTP.phe1-tRNA + 18 EF-Tu.GTP.pro1-tRNA + 6 EF-Tu.GTP.proM-tRNA + 6 EF-Tu.GTP.ser1-tRNA + 12 EF-Tu.GTP.ser2-tRNA + 12 EF-Tu.GTP.serV-tRNA + 24 EF-Tu.GTP.thr1-tRNA + 6 EF-Tu.GTP.thr2-tRNA + 12 EF-Tu.GTP.thr3-tRNA + 12 EF-Tu.GTP.tyr1-tRNA + 42 EF-Tu.GTP.val1-tRNA + 6 EF-Tu.GTP.val2-tRNA + 18 EF-Tu.GTP.val3-tRNA + 3270 mg2 + rib_ini_b0407_6 -> rib_70_elo1_b0407_6_cplx. tl_elo_b0407_6_rib1, no gene assigned.
- 648 H2O + rib_70_elo1_b0407_6_cplx -> 648 EF-G.GDP + 648 EF-Tu.GDP + 60 ala1_tRNA + 12 ala2_tRNA + 24 arg1_tRNA + 18 asn1_tRNA + 30 asp1_tRNA + 6 fmet_tRNA + 12 gln1_tRNA + 6 gln2_tRNA + 24 glu1_tRNA + 54 gly1_tRNA + 1296 H+ + 6 hisR_tRNA + 48 ile1_tRNA + 48 leu1_tRNA + 12 leu2_tRNA + 54 lys1_tRNA + 30 met1_tRNA + 3270 mg2 + 36 phe1_tRNA + 1296 Phosphate + 18 pro1_tRNA + 6 proM_tRNA + rib_70_elo2_b0407_6_cplx + 6 ser1_tRNA + 12 ser2_tRNA + 12 serV_tRNA + 24 thr1_tRNA + 6 thr2_tRNA + 12 thr3_tRNA + 12 tyr1_tRNA + 42 val1_tRNA + 6 val2_tRNA + 18 val3_tRNA. tl_elo_b0407_6_rib2, no gene assigned.
- 4981 EF-G.GTP + 323 EF-Tu.GTP.ala1-tRNA + 17 EF-Tu.GTP.ala2-tRNA + 153 EF-Tu.GTP.arg1-tRNA + 442 EF-Tu.GTP.asn1-tRNA + 391 EF-Tu.GTP.asp1-tRNA + 136 EF-Tu.GTP.gln1-tRNA + 153 EF-Tu.GTP.glu1-tRNA + 476 EF-Tu.GTP.gly1-tRNA + 34 EF-Tu.GTP.glyT-tRNA + 17 EF-Tu.GTP.glyU-tRNA + 119 EF-Tu.GTP.hisR-tRNA + 221 EF-Tu.GTP.ile1-tRNA + 221 EF-Tu.GTP.leu1-tRNA + 68 EF-Tu.GTP.leuU-tRNA + 34 EF-Tu.GTP.leuZ-tRNA + 221 EF-Tu.GTP.lys1-tRNA + 85 EF-Tu.GTP.met1-tRNA + 323 EF-Tu.GTP.phe1-tRNA + 119 EF-Tu.GTP.pro1-tRNA + 17 EF-Tu.GTP.proM-tRNA + 102 EF-Tu.GTP.ser1-tRNA + 102 EF-Tu.GTP.ser2-tRNA + 17 EF-Tu.GTP.ser3-tRNA + 136 EF-Tu.GTP.serV-tRNA + 153 EF-Tu.GTP.thr1-tRNA + 68 EF-Tu.GTP.thr2-tRNA + 17 EF-Tu.GTP.thrU-tRNA + 238 EF-Tu.GTP.trpT-tRNA + 357 EF-Tu.GTP.tyr1-tRNA + 102 EF-Tu.GTP.val1-tRNA + 68 EF-Tu.GTP.val2-tRNA + 51 EF-Tu.GTP.val3-tRNA + 24905 mg2 + rib_ini_b0411_17 -> rib_70_elo1_b0411_17_cplx. tl_elo_b0411_17_rib1, no gene assigned.
- 4964 H2O + rib_70_elo1_b0411_17_cplx -> 4964 EF-G.GDP + 4964 EF-Tu.GDP + 323 ala1_tRNA + 17 ala2_tRNA + 153 arg1_tRNA + 442 asn1_tRNA + 391 asp1_tRNA + 17 fmet_tRNA + 136 gln1_tRNA + 153 glu1_tRNA + 476 gly1_tRNA + 34 glyT_tRNA + 17 glyU_tRNA + 9928 H+ + 119 hisR_tRNA + 221 ile1_tRNA + 221 leu1_tRNA + 68 leuU_tRNA + 34 leuZ_tRNA + 221 lys1_tRNA + 85 met1_tRNA + 24905 mg2 + 306 phe1_tRNA + 9928 Phosphate + 119 pro1_tRNA + 17 proM_tRNA + rib_70_elo2_b0411_17_cplx + 102 ser1_tRNA + 102 ser2_tRNA + 17 ser3_tRNA + 136 serV_tRNA + 153 thr1_tRNA + 68 thr2_tRNA + 17 thrU_tRNA + 238 trpT_tRNA + 357 tyr1_tRNA + 102 val1_tRNA + 68 val2_tRNA + 51 val3_tRNA. tl_elo_b0411_17_rib2, no gene assigned.
- 293 EF-G.GTP + 19 EF-Tu.GTP.ala1-tRNA + EF-Tu.GTP.ala2-tRNA + 9 EF-Tu.GTP.arg1-tRNA + 26 EF-Tu.GTP.asn1-tRNA + 23 EF-Tu.GTP.asp1-tRNA + 8 EF-Tu.GTP.gln1-tRNA + 9 EF-Tu.GTP.glu1-tRNA + 28 EF-Tu.GTP.gly1-tRNA + 2 EF-Tu.GTP.glyT-tRNA + EF-Tu.GTP.glyU-tRNA + 7 EF-Tu.GTP.hisR-tRNA + 13 EF-Tu.GTP.ile1-tRNA + 13 EF-Tu.GTP.leu1-tRNA + 4 EF-Tu.GTP.leuU-tRNA + 2 EF-Tu.GTP.leuZ-tRNA + 13 EF-Tu.GTP.lys1-tRNA + 5 EF-Tu.GTP.met1-tRNA + 19 EF-Tu.GTP.phe1-tRNA + 7 EF-Tu.GTP.pro1-tRNA + EF-Tu.GTP.proM-tRNA + 6 EF-Tu.GTP.ser1-tRNA + 6 EF-Tu.GTP.ser2-tRNA + EF-Tu.GTP.ser3-tRNA + 8 EF-Tu.GTP.serV-tRNA + 9 EF-Tu.GTP.thr1-tRNA + 4 EF-Tu.GTP.thr2-tRNA + EF-Tu.GTP.thrU-tRNA + 14 EF-Tu.GTP.trpT-tRNA + 21 EF-Tu.GTP.tyr1-tRNA + 6 EF-Tu.GTP.val1-tRNA + 4 EF-Tu.GTP.val2-tRNA + 3 EF-Tu.GTP.val3-tRNA + 1465 mg2 + rib_ini_b0411_1 -> rib_70_elo1_b0411_1_cplx. tl_elo_b0411_1_rib1, no gene assigned.
- 292 H2O + rib_70_elo1_b0411_1_cplx -> 292 EF-G.GDP + 292 EF-Tu.GDP + 19 ala1_tRNA + ala2_tRNA + 9 arg1_tRNA + 26 asn1_tRNA + 23 asp1_tRNA + fmet_tRNA + 8 gln1_tRNA + 9 glu1_tRNA + 28 gly1_tRNA + 2 glyT_tRNA + glyU_tRNA + 584 H+ + 7 hisR_tRNA + 13 ile1_tRNA + 13 leu1_tRNA + 4 leuU_tRNA + 2 leuZ_tRNA + 13 lys1_tRNA + 5 met1_tRNA + 1465 mg2 + 18 phe1_tRNA + 584 Phosphate + 7 pro1_tRNA + proM_tRNA + rib_70_elo2_b0411_1_cplx + 6 ser1_tRNA + 6 ser2_tRNA + ser3_tRNA + 8 serV_tRNA + 9 thr1_tRNA + 4 thr2_tRNA + thrU_tRNA + 14 trpT_tRNA + 21 tyr1_tRNA + 6 val1_tRNA + 4 val2_tRNA + 3 val3_tRNA. tl_elo_b0411_1_rib2, no gene assigned.
- 2344 EF-G.GTP + 152 EF-Tu.GTP.ala1-tRNA + 8 EF-Tu.GTP.ala2-tRNA + 72 EF-Tu.GTP.arg1-tRNA + 208 EF-Tu.GTP.asn1-tRNA + 184 EF-Tu.GTP.asp1-tRNA + 64 EF-Tu.GTP.gln1-tRNA + 72 EF-Tu.GTP.glu1-tRNA + 224 EF-Tu.GTP.gly1-tRNA + 16 EF-Tu.GTP.glyT-tRNA + 8 EF-Tu.GTP.glyU-tRNA + 56 EF-Tu.GTP.hisR-tRNA + 104 EF-Tu.GTP.ile1-tRNA + 104 EF-Tu.GTP.leu1-tRNA + 32 EF-Tu.GTP.leuU-tRNA + 16 EF-Tu.GTP.leuZ-tRNA + 104 EF-Tu.GTP.lys1-tRNA + 40 EF-Tu.GTP.met1-tRNA + 152 EF-Tu.GTP.phe1-tRNA + 56 EF-Tu.GTP.pro1-tRNA + 8 EF-Tu.GTP.proM-tRNA + 48 EF-Tu.GTP.ser1-tRNA + 48 EF-Tu.GTP.ser2-tRNA + 8 EF-Tu.GTP.ser3-tRNA + 64 EF-Tu.GTP.serV-tRNA + 72 EF-Tu.GTP.thr1-tRNA + 32 EF-Tu.GTP.thr2-tRNA + 8 EF-Tu.GTP.thrU-tRNA + 112 EF-Tu.GTP.trpT-tRNA + 168 EF-Tu.GTP.tyr1-tRNA + 48 EF-Tu.GTP.val1-tRNA + 32 EF-Tu.GTP.val2-tRNA + 24 EF-Tu.GTP.val3-tRNA + 11720 mg2 + rib_ini_b0411_8 -> rib_70_elo1_b0411_8_cplx. tl_elo_b0411_8_rib1, no gene assigned.
- 2336 H2O + rib_70_elo1_b0411_8_cplx -> 2336 EF-G.GDP + 2336 EF-Tu.GDP + 152 ala1_tRNA + 8 ala2_tRNA + 72 arg1_tRNA + 208 asn1_tRNA + 184 asp1_tRNA + 8 fmet_tRNA + 64 gln1_tRNA + 72 glu1_tRNA + 224 gly1_tRNA + 16 glyT_tRNA + 8 glyU_tRNA + 4672 H+ + 56 hisR_tRNA + 104 ile1_tRNA + 104 leu1_tRNA + 32 leuU_tRNA + 16 leuZ_tRNA + 104 lys1_tRNA + 40 met1_tRNA + 11720 mg2 + 144 phe1_tRNA + 4672 Phosphate + 56 pro1_tRNA + 8 proM_tRNA + rib_70_elo2_b0411_8_cplx + 48 ser1_tRNA + 48 ser2_tRNA + 8 ser3_tRNA + 64 serV_tRNA + 72 thr1_tRNA + 32 thr2_tRNA + 8 thrU_tRNA + 112 trpT_tRNA + 168 tyr1_tRNA + 48 val1_tRNA + 32 val2_tRNA + 24 val3_tRNA. tl_elo_b0411_8_rib2, no gene assigned.
- 148 EF-G.GTP + 4 EF-Tu.GTP.ala1-tRNA + 4 EF-Tu.GTP.ala2-tRNA + 14 EF-Tu.GTP.arg1-tRNA + 2 EF-Tu.GTP.argX-tRNA + 5 EF-Tu.GTP.asn1-tRNA + 8 EF-Tu.GTP.asp1-tRNA + 4 EF-Tu.GTP.cysT-tRNA + 2 EF-Tu.GTP.gln1-tRNA + EF-Tu.GTP.gln2-tRNA + 17 EF-Tu.GTP.glu1-tRNA + 5 EF-Tu.GTP.gly1-tRNA + EF-Tu.GTP.glyT-tRNA + 2 EF-Tu.GTP.hisR-tRNA + 7 EF-Tu.GTP.ile1-tRNA + 7 EF-Tu.GTP.leu1-tRNA + 2 EF-Tu.GTP.leu2-tRNA + 2 EF-Tu.GTP.leuU-tRNA + 10 EF-Tu.GTP.lys1-tRNA + 5 EF-Tu.GTP.met1-tRNA + 8 EF-Tu.GTP.phe1-tRNA + 4 EF-Tu.GTP.pro1-tRNA + EF-Tu.GTP.proM-tRNA + 2 EF-Tu.GTP.ser1-tRNA + 2 EF-Tu.GTP.ser2-tRNA + EF-Tu.GTP.ser3-tRNA + EF-Tu.GTP.serT-tRNA + 5 EF-Tu.GTP.serV-tRNA + 3 EF-Tu.GTP.thr1-tRNA + EF-Tu.GTP.thr2-tRNA + 2 EF-Tu.GTP.tyr1-tRNA + 11 EF-Tu.GTP.val1-tRNA + 3 EF-Tu.GTP.val2-tRNA + 2 EF-Tu.GTP.val3-tRNA + 740 mg2 + rib_ini_b0413_1 -> rib_70_elo1_b0413_1_cplx. tl_elo_b0413_1_rib1, no gene assigned.
- 147 H2O + rib_70_elo1_b0413_1_cplx -> 147 EF-G.GDP + 147 EF-Tu.GDP + 4 ala1_tRNA + 4 ala2_tRNA + 14 arg1_tRNA + 2 argX_tRNA + 5 asn1_tRNA + 7 asp1_tRNA + 4 cysT_tRNA + fmet_tRNA + 2 gln1_tRNA + gln2_tRNA + 17 glu1_tRNA + 5 gly1_tRNA + glyT_tRNA + 294 H+ + 2 hisR_tRNA + 7 ile1_tRNA + 7 leu1_tRNA + 2 leu2_tRNA + 2 leuU_tRNA + 10 lys1_tRNA + 5 met1_tRNA + 740 mg2 + 8 phe1_tRNA + 294 Phosphate + 4 pro1_tRNA + proM_tRNA + rib_70_elo2_b0413_1_cplx + 2 ser1_tRNA + 2 ser2_tRNA + ser3_tRNA + serT_tRNA + 5 serV_tRNA + 3 thr1_tRNA + thr2_tRNA + 2 tyr1_tRNA + 11 val1_tRNA + 3 val2_tRNA + 2 val3_tRNA. tl_elo_b0413_1_rib2, no gene assigned.
- 592 EF-G.GTP + 16 EF-Tu.GTP.ala1-tRNA + 16 EF-Tu.GTP.ala2-tRNA + 56 EF-Tu.GTP.arg1-tRNA + 8 EF-Tu.GTP.argX-tRNA + 20 EF-Tu.GTP.asn1-tRNA + 32 EF-Tu.GTP.asp1-tRNA + 16 EF-Tu.GTP.cysT-tRNA + 8 EF-Tu.GTP.gln1-tRNA + 4 EF-Tu.GTP.gln2-tRNA + 68 EF-Tu.GTP.glu1-tRNA + 20 EF-Tu.GTP.gly1-tRNA + 4 EF-Tu.GTP.glyT-tRNA + 8 EF-Tu.GTP.hisR-tRNA + 28 EF-Tu.GTP.ile1-tRNA + 28 EF-Tu.GTP.leu1-tRNA + 8 EF-Tu.GTP.leu2-tRNA + 8 EF-Tu.GTP.leuU-tRNA + 40 EF-Tu.GTP.lys1-tRNA + 20 EF-Tu.GTP.met1-tRNA + 32 EF-Tu.GTP.phe1-tRNA + 16 EF-Tu.GTP.pro1-tRNA + 4 EF-Tu.GTP.proM-tRNA + 8 EF-Tu.GTP.ser1-tRNA + 8 EF-Tu.GTP.ser2-tRNA + 4 EF-Tu.GTP.ser3-tRNA + 4 EF-Tu.GTP.serT-tRNA + 20 EF-Tu.GTP.serV-tRNA + 12 EF-Tu.GTP.thr1-tRNA + 4 EF-Tu.GTP.thr2-tRNA + 8 EF-Tu.GTP.tyr1-tRNA + 44 EF-Tu.GTP.val1-tRNA + 12 EF-Tu.GTP.val2-tRNA + 8 EF-Tu.GTP.val3-tRNA + 2960 mg2 + rib_ini_b0413_4 -> rib_70_elo1_b0413_4_cplx. tl_elo_b0413_4_rib1, no gene assigned.
- 588 H2O + rib_70_elo1_b0413_4_cplx -> 588 EF-G.GDP + 588 EF-Tu.GDP + 16 ala1_tRNA + 16 ala2_tRNA + 56 arg1_tRNA + 8 argX_tRNA + 20 asn1_tRNA + 28 asp1_tRNA + 16 cysT_tRNA + 4 fmet_tRNA + 8 gln1_tRNA + 4 gln2_tRNA + 68 glu1_tRNA + 20 gly1_tRNA + 4 glyT_tRNA + 1176 H+ + 8 hisR_tRNA + 28 ile1_tRNA + 28 leu1_tRNA + 8 leu2_tRNA + 8 leuU_tRNA + 40 lys1_tRNA + 20 met1_tRNA + 2960 mg2 + 32 phe1_tRNA + 1176 Phosphate + 16 pro1_tRNA + 4 proM_tRNA + rib_70_elo2_b0413_4_cplx + 8 ser1_tRNA + 8 ser2_tRNA + 4 ser3_tRNA + 4 serT_tRNA + 20 serV_tRNA + 12 thr1_tRNA + 4 thr2_tRNA + 8 tyr1_tRNA + 44 val1_tRNA + 12 val2_tRNA + 8 val3_tRNA. tl_elo_b0413_4_rib2, no gene assigned.
- 1184 EF-G.GTP + 32 EF-Tu.GTP.ala1-tRNA + 32 EF-Tu.GTP.ala2-tRNA + 112 EF-Tu.GTP.arg1-tRNA + 16 EF-Tu.GTP.argX-tRNA + 40 EF-Tu.GTP.asn1-tRNA + 64 EF-Tu.GTP.asp1-tRNA + 32 EF-Tu.GTP.cysT-tRNA + 16 EF-Tu.GTP.gln1-tRNA + 8 EF-Tu.GTP.gln2-tRNA + 136 EF-Tu.GTP.glu1-tRNA + 40 EF-Tu.GTP.gly1-tRNA + 8 EF-Tu.GTP.glyT-tRNA + 16 EF-Tu.GTP.hisR-tRNA + 56 EF-Tu.GTP.ile1-tRNA + 56 EF-Tu.GTP.leu1-tRNA + 16 EF-Tu.GTP.leu2-tRNA + 16 EF-Tu.GTP.leuU-tRNA + 80 EF-Tu.GTP.lys1-tRNA + 40 EF-Tu.GTP.met1-tRNA + 64 EF-Tu.GTP.phe1-tRNA + 32 EF-Tu.GTP.pro1-tRNA + 8 EF-Tu.GTP.proM-tRNA + 16 EF-Tu.GTP.ser1-tRNA + 16 EF-Tu.GTP.ser2-tRNA + 8 EF-Tu.GTP.ser3-tRNA + 8 EF-Tu.GTP.serT-tRNA + 40 EF-Tu.GTP.serV-tRNA + 24 EF-Tu.GTP.thr1-tRNA + 8 EF-Tu.GTP.thr2-tRNA + 16 EF-Tu.GTP.tyr1-tRNA + 88 EF-Tu.GTP.val1-tRNA + 24 EF-Tu.GTP.val2-tRNA + 16 EF-Tu.GTP.val3-tRNA + 5920 mg2 + rib_ini_b0413_8 -> rib_70_elo1_b0413_8_cplx. tl_elo_b0413_8_rib1, no gene assigned.
- 1176 H2O + rib_70_elo1_b0413_8_cplx -> 1176 EF-G.GDP + 1176 EF-Tu.GDP + 32 ala1_tRNA + 32 ala2_tRNA + 112 arg1_tRNA + 16 argX_tRNA + 40 asn1_tRNA + 56 asp1_tRNA + 32 cysT_tRNA + 8 fmet_tRNA + 16 gln1_tRNA + 8 gln2_tRNA + 136 glu1_tRNA + 40 gly1_tRNA + 8 glyT_tRNA + 2352 H+ + 16 hisR_tRNA + 56 ile1_tRNA + 56 leu1_tRNA + 16 leu2_tRNA + 16 leuU_tRNA + 80 lys1_tRNA + 40 met1_tRNA + 5920 mg2 + 64 phe1_tRNA + 2352 Phosphate + 32 pro1_tRNA + 8 proM_tRNA + rib_70_elo2_b0413_8_cplx + 16 ser1_tRNA + 16 ser2_tRNA + 8 ser3_tRNA + 8 serT_tRNA + 40 serV_tRNA + 24 thr1_tRNA + 8 thr2_tRNA + 16 tyr1_tRNA + 88 val1_tRNA + 24 val2_tRNA + 16 val3_tRNA. tl_elo_b0413_8_rib2, no gene assigned.
- 3660 EF-G.GTP + 260 EF-Tu.GTP.ala1-tRNA + 120 EF-Tu.GTP.ala2-tRNA + 220 EF-Tu.GTP.arg1-tRNA + 30 EF-Tu.GTP.argX-tRNA + 70 EF-Tu.GTP.asn1-tRNA + 170 EF-Tu.GTP.asp1-tRNA + 60 EF-Tu.GTP.cysT-tRNA + 130 EF-Tu.GTP.gln1-tRNA + 140 EF-Tu.GTP.gln2-tRNA + 210 EF-Tu.GTP.glu1-tRNA + 230 EF-Tu.GTP.gly1-tRNA + 30 EF-Tu.GTP.glyT-tRNA + 40 EF-Tu.GTP.glyU-tRNA + 130 EF-Tu.GTP.hisR-tRNA + 150 EF-Tu.GTP.ile1-tRNA + 20 EF-Tu.GTP.ile2-tRNA + 150 EF-Tu.GTP.leu1-tRNA + 40 EF-Tu.GTP.leu2-tRNA + 100 EF-Tu.GTP.leuU-tRNA + 30 EF-Tu.GTP.leuW-tRNA + 80 EF-Tu.GTP.leuZ-tRNA + 130 EF-Tu.GTP.lys1-tRNA + 90 EF-Tu.GTP.met1-tRNA + 60 EF-Tu.GTP.phe1-tRNA + 80 EF-Tu.GTP.pro1-tRNA + 40 EF-Tu.GTP.pro2-tRNA + 50 EF-Tu.GTP.proL-tRNA + 50 EF-Tu.GTP.proM-tRNA + 20 EF-Tu.GTP.ser2-tRNA + 30 EF-Tu.GTP.ser3-tRNA + 110 EF-Tu.GTP.serV-tRNA + 60 EF-Tu.GTP.thr1-tRNA + 20 EF-Tu.GTP.thr2-tRNA + 100 EF-Tu.GTP.thr3-tRNA + 10 EF-Tu.GTP.thrU-tRNA + 50 EF-Tu.GTP.trpT-tRNA + 80 EF-Tu.GTP.tyr1-tRNA + 150 EF-Tu.GTP.val1-tRNA + 90 EF-Tu.GTP.val2-tRNA + 30 EF-Tu.GTP.val3-tRNA + 18300 mg2 + rib_ini_b0414_10 -> rib_70_elo1_b0414_10_cplx. tl_elo_b0414_10_rib1, no gene assigned.
- 3650 H2O + rib_70_elo1_b0414_10_cplx -> 3650 EF-G.GDP + 3650 EF-Tu.GDP + 250 ala1_tRNA + 120 ala2_tRNA + 220 arg1_tRNA + 30 argX_tRNA + 70 asn1_tRNA + 170 asp1_tRNA + 60 cysT_tRNA + 10 fmet_tRNA + 130 gln1_tRNA + 140 gln2_tRNA + 210 glu1_tRNA + 230 gly1_tRNA + 30 glyT_tRNA + 40 glyU_tRNA + 7300 H+ + 130 hisR_tRNA + 150 ile1_tRNA + 20 ile2_tRNA + 150 leu1_tRNA + 40 leu2_tRNA + 100 leuU_tRNA + 30 leuW_tRNA + 80 leuZ_tRNA + 130 lys1_tRNA + 90 met1_tRNA + 18300 mg2 + 60 phe1_tRNA + 7300 Phosphate + 80 pro1_tRNA + 40 pro2_tRNA + 50 proL_tRNA + 50 proM_tRNA + rib_70_elo2_b0414_10_cplx + 20 ser2_tRNA + 30 ser3_tRNA + 110 serV_tRNA + 60 thr1_tRNA + 20 thr2_tRNA + 100 thr3_tRNA + 10 thrU_tRNA + 50 trpT_tRNA + 80 tyr1_tRNA + 150 val1_tRNA + 90 val2_tRNA + 30 val3_tRNA. tl_elo_b0414_10_rib2, no gene assigned.
- 366 EF-G.GTP + 26 EF-Tu.GTP.ala1-tRNA + 12 EF-Tu.GTP.ala2-tRNA + 22 EF-Tu.GTP.arg1-tRNA + 3 EF-Tu.GTP.argX-tRNA + 7 EF-Tu.GTP.asn1-tRNA + 17 EF-Tu.GTP.asp1-tRNA + 6 EF-Tu.GTP.cysT-tRNA + 13 EF-Tu.GTP.gln1-tRNA + 14 EF-Tu.GTP.gln2-tRNA + 21 EF-Tu.GTP.glu1-tRNA + 23 EF-Tu.GTP.gly1-tRNA + 3 EF-Tu.GTP.glyT-tRNA + 4 EF-Tu.GTP.glyU-tRNA + 13 EF-Tu.GTP.hisR-tRNA + 15 EF-Tu.GTP.ile1-tRNA + 2 EF-Tu.GTP.ile2-tRNA + 15 EF-Tu.GTP.leu1-tRNA + 4 EF-Tu.GTP.leu2-tRNA + 10 EF-Tu.GTP.leuU-tRNA + 3 EF-Tu.GTP.leuW-tRNA + 8 EF-Tu.GTP.leuZ-tRNA + 13 EF-Tu.GTP.lys1-tRNA + 9 EF-Tu.GTP.met1-tRNA + 6 EF-Tu.GTP.phe1-tRNA + 8 EF-Tu.GTP.pro1-tRNA + 4 EF-Tu.GTP.pro2-tRNA + 5 EF-Tu.GTP.proL-tRNA + 5 EF-Tu.GTP.proM-tRNA + 2 EF-Tu.GTP.ser2-tRNA + 3 EF-Tu.GTP.ser3-tRNA + 11 EF-Tu.GTP.serV-tRNA + 6 EF-Tu.GTP.thr1-tRNA + 2 EF-Tu.GTP.thr2-tRNA + 10 EF-Tu.GTP.thr3-tRNA + EF-Tu.GTP.thrU-tRNA + 5 EF-Tu.GTP.trpT-tRNA + 8 EF-Tu.GTP.tyr1-tRNA + 15 EF-Tu.GTP.val1-tRNA + 9 EF-Tu.GTP.val2-tRNA + 3 EF-Tu.GTP.val3-tRNA + 1830 mg2 + rib_ini_b0414_1 -> rib_70_elo1_b0414_1_cplx. tl_elo_b0414_1_rib1, no gene assigned.
- 365 H2O + rib_70_elo1_b0414_1_cplx -> 365 EF-G.GDP + 365 EF-Tu.GDP + 25 ala1_tRNA + 12 ala2_tRNA + 22 arg1_tRNA + 3 argX_tRNA + 7 asn1_tRNA + 17 asp1_tRNA + 6 cysT_tRNA + fmet_tRNA + 13 gln1_tRNA + 14 gln2_tRNA + 21 glu1_tRNA + 23 gly1_tRNA + 3 glyT_tRNA + 4 glyU_tRNA + 730 H+ + 13 hisR_tRNA + 15 ile1_tRNA + 2 ile2_tRNA + 15 leu1_tRNA + 4 leu2_tRNA + 10 leuU_tRNA + 3 leuW_tRNA + 8 leuZ_tRNA + 13 lys1_tRNA + 9 met1_tRNA + 1830 mg2 + 6 phe1_tRNA + 730 Phosphate + 8 pro1_tRNA + 4 pro2_tRNA + 5 proL_tRNA + 5 proM_tRNA + rib_70_elo2_b0414_1_cplx + 2 ser2_tRNA + 3 ser3_tRNA + 11 serV_tRNA + 6 thr1_tRNA + 2 thr2_tRNA + 10 thr3_tRNA + thrU_tRNA + 5 trpT_tRNA + 8 tyr1_tRNA + 15 val1_tRNA + 9 val2_tRNA + 3 val3_tRNA. tl_elo_b0414_1_rib2, no gene assigned.
- 7686 EF-G.GTP + 546 EF-Tu.GTP.ala1-tRNA + 252 EF-Tu.GTP.ala2-tRNA + 462 EF-Tu.GTP.arg1-tRNA + 63 EF-Tu.GTP.argX-tRNA + 147 EF-Tu.GTP.asn1-tRNA + 357 EF-Tu.GTP.asp1-tRNA + 126 EF-Tu.GTP.cysT-tRNA + 273 EF-Tu.GTP.gln1-tRNA + 294 EF-Tu.GTP.gln2-tRNA + 441 EF-Tu.GTP.glu1-tRNA + 483 EF-Tu.GTP.gly1-tRNA + 63 EF-Tu.GTP.glyT-tRNA + 84 EF-Tu.GTP.glyU-tRNA + 273 EF-Tu.GTP.hisR-tRNA + 315 EF-Tu.GTP.ile1-tRNA + 42 EF-Tu.GTP.ile2-tRNA + 315 EF-Tu.GTP.leu1-tRNA + 84 EF-Tu.GTP.leu2-tRNA + 210 EF-Tu.GTP.leuU-tRNA + 63 EF-Tu.GTP.leuW-tRNA + 168 EF-Tu.GTP.leuZ-tRNA + 273 EF-Tu.GTP.lys1-tRNA + 189 EF-Tu.GTP.met1-tRNA + 126 EF-Tu.GTP.phe1-tRNA + 168 EF-Tu.GTP.pro1-tRNA + 84 EF-Tu.GTP.pro2-tRNA + 105 EF-Tu.GTP.proL-tRNA + 105 EF-Tu.GTP.proM-tRNA + 42 EF-Tu.GTP.ser2-tRNA + 63 EF-Tu.GTP.ser3-tRNA + 231 EF-Tu.GTP.serV-tRNA + 126 EF-Tu.GTP.thr1-tRNA + 42 EF-Tu.GTP.thr2-tRNA + 210 EF-Tu.GTP.thr3-tRNA + 21 EF-Tu.GTP.thrU-tRNA + 105 EF-Tu.GTP.trpT-tRNA + 168 EF-Tu.GTP.tyr1-tRNA + 315 EF-Tu.GTP.val1-tRNA + 189 EF-Tu.GTP.val2-tRNA + 63 EF-Tu.GTP.val3-tRNA + 38430 mg2 + rib_ini_b0414_21 -> rib_70_elo1_b0414_21_cplx. tl_elo_b0414_21_rib1, no gene assigned.
- 7665 H2O + rib_70_elo1_b0414_21_cplx -> 7665 EF-G.GDP + 7665 EF-Tu.GDP + 525 ala1_tRNA + 252 ala2_tRNA + 462 arg1_tRNA + 63 argX_tRNA + 147 asn1_tRNA + 357 asp1_tRNA + 126 cysT_tRNA + 21 fmet_tRNA + 273 gln1_tRNA + 294 gln2_tRNA + 441 glu1_tRNA + 483 gly1_tRNA + 63 glyT_tRNA + 84 glyU_tRNA + 15330 H+ + 273 hisR_tRNA + 315 ile1_tRNA + 42 ile2_tRNA + 315 leu1_tRNA + 84 leu2_tRNA + 210 leuU_tRNA + 63 leuW_tRNA + 168 leuZ_tRNA + 273 lys1_tRNA + 189 met1_tRNA + 38430 mg2 + 126 phe1_tRNA + 15330 Phosphate + 168 pro1_tRNA + 84 pro2_tRNA + 105 proL_tRNA + 105 proM_tRNA + rib_70_elo2_b0414_21_cplx + 42 ser2_tRNA + 63 ser3_tRNA + 231 serV_tRNA + 126 thr1_tRNA + 42 thr2_tRNA + 210 thr3_tRNA + 21 thrU_tRNA + 105 trpT_tRNA + 168 tyr1_tRNA + 315 val1_tRNA + 189 val2_tRNA + 63 val3_tRNA. tl_elo_b0414_21_rib2, no gene assigned.